Cholesterol metabolism in Mycobacterium abscessus M154
Subsystem of AGORA2 Mycobacterium abscessus M154, a genome-scale metabolic model of Mycobacterium abscessus M154, version 2.01. It holds 3 reactions and 2 genes.
Reactions are grouped by the subsystem they have in other AGORA2 strains.

1. Dimethylallyltranstransferase, EC 2.5.1.1
   Dimethylallyl diphosphate + Isopentenyl diphosphate => Geranyl diphosphate + Diphosphate  (cytoplasm)
   Genes: unknown genes and UUO_RS0116065 and unknown gene

2. Geranyltranstransferase, EC 2.5.1.10
   Geranyl diphosphate + Isopentenyl diphosphate => Farnesyl diphosphate + Diphosphate  (cytoplasm)
   Genes: UUO_RS0105225 or (UUO_RS0116065 and unknown genes

3. Farnesyltranstransferase, EC 2.5.1.29
   Farnesyl diphosphate + Isopentenyl diphosphate => 2-trans,6-trans,10-trans-geranylgeranyl diphosphate(3-) + Diphosphate  (cytoplasm)
   Genes: UUO_RS0105225 or UUO_RS0116065

Genes: UUO_RS0116065, UUO_RS0105225